One subsystem of Model Exported from COBRA Toolbox (hongzhonglu/yeast_GEM_multi_omics_analysis), a genome-scale metabolic model of Saccharomyces cerevisiae S288C: 26 reactions and 41 genes.

- acetaldehyde + H2O + NAD => acetate + 2 H+ + NADH in the cytoplasm. aldehyde dehydrogenase (acetylaldehyde, NAD), encoded by ALD4.
- D-fructose 1-phosphate <=> D-glyceraldehyde + dihydroxyacetone phosphate in the cytoplasm. D-fructose 1-phosphate D-glyceraldehyde-3-phosphate-lyase, encoded by FBA1.
- D-fructose 1,6-bisphosphate <=> dihydroxyacetone phosphate + glyceraldehyde 3-phosphate in the cytoplasm. fructose-bisphosphate aldolase, encoded by FBA1.
- sedoheptulose 1,7-bisphosphate <=> D-erythrose 4-phosphate + dihydroxyacetone phosphate in the cytoplasm. sedoheptulose 1,7-bisphosphate D-glyceraldehyde-3-phosphate-lyase, encoded by FBA1.
- dihydroxyacetone phosphate <=> glyceraldehyde 3-phosphate in the cytoplasm. triose-phosphate isomerase, encoded by TPI1.
- glyceraldehyde 3-phosphate + NAD + phosphate <=> 1,3-bisphospho-D-glycerate + H+ + NADH in the cytoplasm. glyceraldehyde-3-phosphate dehydrogenase, encoded by TDH3 or TDH1 or TDH2.
- 1,3-bisphospho-D-glycerate <=> 2,3-bisphospho-D-glyceric acid + H+ in the cytoplasm. diphosphoglyceromutase, encoded by GPM1.
- 1,3-bisphospho-D-glycerate + ADP <=> 3-phosphonato-D-glycerate(3-) + ATP in the cytoplasm. phosphoglycerate kinase, encoded by PGK1.
- 3-phosphonato-D-glycerate(3-) <=> 2-phospho-D-glyceric acid in the cytoplasm. phosphoglycerate mutase, encoded by YOR283W or GPM1.
- 2-phospho-D-glyceric acid <=> H2O + phosphoenolpyruvate in the cytoplasm. enolase, encoded by ERR2 or ENO1 or ENO2 or ERR3 or ERR1.
- ADP + H+ + phosphoenolpyruvate => ATP + pyruvate in the cytoplasm. pyruvate kinase, encoded by CDC19 or PYK2.
- H+ + pyruvate => acetaldehyde + carbon dioxide in the cytoplasm. pyruvate decarboxylase, encoded by PDC6 or PDC1 or PDC5.
- acetaldehyde + H2O + NADP(+) => acetate + 2 H+ + NADPH in the cytoplasm. aldehyde dehydrogenase (acetaldehyde, NADP), encoded by ALD6.
- acetaldehyde + H+ + pyruvate => (R)-acetoin + carbon dioxide in the cytoplasm. pyruvate decarboxylase (acetoin-forming), encoded by PDC6 or PDC1 or PDC5.
- acetaldehyde + H+ + NADH => ethanol + NAD in the cytoplasm. alcohol dehydrogenase, (acetaldehyde to ethanol), encoded by ADH5 or ADH1.
- acetaldehyde + H2O + NAD => acetate + 2 H+ + NADH in the cytoplasm. acetaldehyde dehydrogenase, encoded by HFD1 or ALD2 or ALD5 or ALD4. MetaNetX ID curated (PR #220) | KEGG ID curated (PR #220) | model.S(601,851) curated (PR #222)
- ATP + D-fructose => ADP + D-fructose 6-phosphate + H+ in the cytoplasm. hexokinase (D-fructose:ATP), encoded by NGK1 or HXK1 or HXK2.
- D-glucose 6-phosphate <=> D-fructose 6-phosphate in the cytoplasm. glucose-6-phosphate isomerase, encoded by PGI1. alternative MetaNetX ID MNXR130328 (PR #220)
- ATP + D-fructose 6-phosphate => ADP + D-fructose 1,6-bisphosphate + H+ in the cytoplasm. phosphofructokinase, encoded by PFK1 and PFK2.
- D-fructose 1,6-bisphosphate + H2O => D-fructose 6-phosphate + phosphate in the cytoplasm. fructose-bisphosphatase, encoded by FBP1. alternative MetaNetX ID MNXR144209 (PR #220)
- ATP + D-glucose => ADP + D-glucose 6-phosphate + H+ in the cytoplasm. hexokinase (D-glucose:ATP), encoded by NGK1 or GLK1 or HXK1 or HXK2 or EMI2.
- ATP + D-mannose => ADP + D-mannose 6-phosphate + H+ in the cytoplasm. hexokinase (D-mannose:ATP), encoded by NGK1 or HXK1 or HXK2.
- coenzyme A + NAD + pyruvate => acetyl-CoA + carbon dioxide + NADH in the cytoplasm. pyruvate dehydrogenase, encoded by PDB1 and PDA1 and LPD1 and PDX1 and LAT1.
- alpha-D-Glucose 6-phosphate <=> beta-D-Glucose 6-phosphate in the cytoplasm. alpha-D-Glucose 6-phosphate ketol-isomerase, encoded by YMR099C. added after new annotation (PR #142)
- ATP + sedoheptulose 7-phosphate => ADP + H+ + sedoheptulose 1,7-bisphosphate in the cytoplasm. phosphofructokinase (s7p), encoded by PFK1 and PFK2.
- H2O + sedoheptulose 1,7-bisphosphate => phosphate + sedoheptulose 7-phosphate in the cytoplasm. sedoheptulose bisphosphatase, encoded by SHB17. model.S(610,855) curated (PR #222)

Subsystem: Glycolysis / gluconeogenesis